Cardiolipin Biosynthesis CL(20:4(5Z,8Z,11Z,14Z)/22:5(4Z,7Z,10Z,13Z,16Z)/22:5(4Z,7Z,10Z,13Z,16Z)/22:6(4Z,7Z,10Z,13Z,16Z,19Z)) (SMP0029751, PW030628)

Organism: Homo sapiens
Category: Metabolic

Description
Cardiolipin (CL) is an important component of the inner mitochondrial membrane where it constitutes about 20% of the total lipid composition. It is essential for the optimal function of numerous enzymes that are involved in mitochondrial energy metabolism. (Wikipedia) Cardiolipin biosynthesis occurs mainly in the mitochondria, but there also exists an alternative synthesis route for CDP-diacylglycerol that takes place in the endoplasmic reticulum. This second route may supplement this pathway. All membrane-localized enzymes are coloured dark green in the image. First, dihydroxyacetone phosphate (or glycerone phosphate) from glycolysis is used by the cytosolic enzyme glycerol-3-phosphate dehydrogenase [NAD(+)] to synthesize sn-glycerol 3-phosphate. Second, the mitochondrial outer membrane enzyme glycerol-3-phosphate acyltransferase esterifies an acyl-group to the sn-1 position of sn-glycerol 3-phosphate to form 1-acyl-sn-glycerol 3-phosphate (lysophosphatidic acid or LPA). Third, the enzyme 1-acyl-sn-glycerol-3-phosphate acyltransferase converts LPA into phosphatidic acid (PA or 1,2-diacyl-sn-glycerol 3-phosphate) by esterifying an acyl-group to the sn-2 position of the glycerol backbone. PA is then transferred to the inner mitochondrial membrane to continue cardiolipin synthesis. Fourth, magnesium-dependent phosphatidate cytidylyltransferase catalyzes the conversion of PA into CDP-diacylglycerol. Fifth, CDP-diacylglycerol--glycerol-3-phosphate 3-phosphatidyltransferase synthesizes phosphatidylglycerophosphate (PGP). Sixth, phosphatidylglycerophosphatase and protein-tyrosine phosphatase dephosphorylates PGP to form phosphatidylglycerol (PG). Last, cardiolipin synthase catalyzes the synthesis of cardiolipin by transferring a phosphatidyl group from a second CDP-diacylglycerol to PG. It requires a divalent metal cation cofactor.

Reactions
1. NADH + Dihydroxyacetone phosphate + Hydrogen Ion => NAD + Glycerol 3-phosphate; enzyme: Glycerol-3-phosphate dehydrogenase [NAD(+)], cytoplasmic (GPD1)
2. Arachidonyl-CoA + Glycerol 3-phosphate => Coenzyme A + LPA(20:4(5Z,8Z,11Z,14Z)/0:0); enzyme: Glycerol-3-phosphate acyltransferase 1, mitochondrial (GPAM)
3. Osbondoyl-CoA + LPA(20:4(5Z,8Z,11Z,14Z)/0:0) => Coenzyme A + PA(20:4(5Z,8Z,11Z,14Z)/22:5(4Z,7Z,10Z,13Z,16Z)); enzyme: 1-acyl-sn-glycerol-3-phosphate acyltransferase epsilon (AGPAT5)
4. Cytidine triphosphate + PA(20:4(5Z,8Z,11Z,14Z)/22:5(4Z,7Z,10Z,13Z,16Z)) => Pyrophosphate + CDP-DG(20:4(5Z,8Z,11Z,14Z)/22:5(4Z,7Z,10Z,13Z,16Z)); enzyme: Phosphatidate cytidylyltransferase 2 (CDS2); EC 2.7.7.41
5. Glycerol 3-phosphate + CDP-DG(20:4(5Z,8Z,11Z,14Z)/22:5(4Z,7Z,10Z,13Z,16Z)) => Cytidine monophosphate + PGP(20:4(5Z,8Z,11Z,14Z)/22:5(4Z,7Z,10Z,13Z,16Z)); enzyme: CDP-diacylglycerol--glycerol-3-phosphate 3-phosphatidyltransferase, mitochondrial (PGS1); EC 2.7.8.5
6. Water + PGP(20:4(5Z,8Z,11Z,14Z)/22:5(4Z,7Z,10Z,13Z,16Z)) => PG(20:4(5Z,8Z,11Z,14Z)/22:5(4Z,7Z,10Z,13Z,16Z)) + Phosphate; enzyme: Phosphatidylglycerophosphatase and protein-tyrosine phosphatase 1 (PTPMT1)
7. PG(20:4(5Z,8Z,11Z,14Z)/22:5(4Z,7Z,10Z,13Z,16Z)) + CDP-DG(22:5(4Z,7Z,10Z,13Z,16Z)/22:6(4Z,7Z,10Z,13Z,16Z,19Z)) => Cytidine monophosphate + CL(20:4(5Z,8Z,11Z,14Z)/22:5(4Z,7Z,10Z,13Z,16Z)/22:5(4Z,7Z,10Z,13Z,16Z)/22:6(4Z,7Z,10Z,13Z,16Z,19Z)); enzyme: Cardiolipin synthase (CRLS1)

Linked pathways
Glycolysis via Dihydroxyacetone phosphate

Proteins
Phosphatidate cytidylyltransferase 2 (CDS2, O95674); Cardiolipin synthase (CRLS1, Q9UJA2); CDP-diacylglycerol--glycerol-3-phosphate 3-phosphatidyltransferase, mitochondrial (PGS1, Q32NB8); Glycerol-3-phosphate acyltransferase 1, mitochondrial (GPAM, Q9HCL2); Glycerol-3-phosphate dehydrogenase [NAD(+)], cytoplasmic (GPD1, P21695); Phosphatidylglycerophosphatase and protein-tyrosine phosphatase 1 (PTPMT1, Q8WUK0); 1-acyl-sn-glycerol-3-phosphate acyltransferase epsilon (AGPAT5, Q9NUQ2)

Metabolites
Arachidonyl-CoA; CDP-DG(20:4(5Z,8Z,11Z,14Z)/22:5(4Z,7Z,10Z,13Z,16Z)); CDP-DG(22:5(4Z,7Z,10Z,13Z,16Z)/22:6(4Z,7Z,10Z,13Z,16Z,19Z)); CL(20:4(5Z,8Z,11Z,14Z)/22:5(4Z,7Z,10Z,13Z,16Z)/22:5(4Z,7Z,10Z,13Z,16Z)/22:6(4Z,7Z,10Z,13Z,16Z,19Z)); Coenzyme A; Cytidine monophosphate; Cytidine triphosphate; Dihydroxyacetone phosphate; Glycerol 3-phosphate; Hydrogen Ion; LPA(20:4(5Z,8Z,11Z,14Z)/0:0); NAD; NADH; Osbondoyl-CoA; PA(20:4(5Z,8Z,11Z,14Z)/22:5(4Z,7Z,10Z,13Z,16Z)); PG(20:4(5Z,8Z,11Z,14Z)/22:5(4Z,7Z,10Z,13Z,16Z)); PGP(20:4(5Z,8Z,11Z,14Z)/22:5(4Z,7Z,10Z,13Z,16Z)); Phosphate; Pyrophosphate; Water

References
PMID 16678169, PMID 21173190, PMID 22409430, PMID 18238778, PMID 16460752, PMID 24549054, PMID 7772607, PMID 14702039, PMID 17974005